SRR9205718.asm1 (Gibbons-Lab/2021_microbiome_course_data): Transport, Outer Membrane
Organism: an organism or community that the file does not name
45 reactions and 7 genes.
The model file names no subsystems; reactions are grouped by the subsystem or pathway that their identifiers have in BiGG, VMH, KEGG or MetaCyc, so a group may be only a fragment of its pathway.

1. 1,4-alpha-D-glucan transport via diffusion (extracellular to periplasm) irreversible (14GLUCANtexi), EC 2.4.1.161
   1,4-alpha-D-glucan [extracellular space] → 1,4-alpha-D-glucan [periplasm]

2. 2 5 diketo D gluconate transport via diffusion  extracellular to periplasm (25DKGLCNtex)
   2,5-diketo-D-gluconate [extracellular space] ⇌ 2,5-diketo-D-gluconate [periplasm]

3. Ketogluconate transport via diffusion  extracellular to periplasm (2DHGLCNtex)
   2-Dehydro-D-gluconate [extracellular space] ⇌ 2-Dehydro-D-gluconate [periplasm]

4. 3-methylbutanoic acid transport via diffusion (extracellular to periplasm) (3MBtex)
   3-Methylbutanoic acid [extracellular space] ⇌ 3-Methylbutanoic acid [periplasm]

5. 4 Oxopentanoate transport via diffusion (4OXPTNtex)
   4 Oxopentanoate [extracellular space] ⇌ 4 Oxopentanoate [periplasm]

6. Ampicilin transport  extracellular (APCtex)
   Ampicillin [extracellular space] ⇌ Ampicillin [periplasm]

7. L Carnosine transport via diffusion  extracellular to periplasm (CARNtex)
   L-Carnosine [extracellular space] ⇌ L-Carnosine [periplasm]

8. Chloramphenicol transport via TolC system (CMtpp)
   Chloramphenicol [periplasm] + H+ [periplasm] → Chloramphenicol [extracellular space] + H+ [cytosol]
   Genes: k141_40_8 or (k141_131_13 and k141_152_29) or (k141_131_13 and k141_152_29 and k141_23_26)

9. Co transport via diffusion (extracellular to periplasm) (COt_1)
   Carbon monoxide [extracellular space] ⇌ Carbon monoxide [periplasm]
   Genes: none (spontaneous)

10. Doxorubicin transport via TolC system (DOXRBCNtpp)
   Doxorubicin [periplasm] + H+ [periplasm] → Doxorubicin [extracellular space] + H+ [cytosol]
   Genes: k141_131_13 and k141_152_29

11. Ferric-dicitrate transport via ton system (extracellular) (FE3DCITtonex)
   Fe(III)dicitrate [extracellular space] + H+ [periplasm] → Fe(III)dicitrate [periplasm] + H+ [cytosol]
   Genes: k141_122_47

12. Fe-enterobactin transport via ton system (extracellular) (FEENTERtonex)
   Fe-enterobactin [extracellular space] + H+ [periplasm] → Fe-enterobactin [periplasm] + H+ [cytosol]
   Genes: k141_122_57

13. Fusidic acid transport via TolC system (FUSAtpp)
   Fusidic acid [periplasm] + H+ [periplasm] → Fusidic acid [extracellular space] + H+ [cytosol]
   Genes: k141_131_13 and k141_152_29

14. Glutarate transport via diffusion  extracellular to periplasm (GLUTARtex)
   Glutarate [extracellular space] ⇌ Glutarate [periplasm]

15. Bicarbonate transport via diffusion (extracellular to periplasm) (HCO3tex)
   Bicarbonate [extracellular space] ⇌ Bicarbonate [periplasm]

16. Heptanoate transport via diffusion  extracellular to periplasm (HPAtexi)
   Heptanoate [extracellular space] → Heptanoate [periplasm]

17. Maltohexaose transport via diffusion (extracellular to periplasm) irreversible (MALTHXtexi)
   Maltohexaose [extracellular space] → Maltohexaose [periplasm]

18. MaltoseMaltotriose transport via diffusion (extracellular to periplasm) irreversible (MALTtexi)
   Maltose [extracellular space] → Maltose [periplasm]

19. 1-O-methyl-Beta-D-glucuronate via diffusion (extracellular) (METGLCURtex)
   1-O-methyl-Beta-D-glucuronate [extracellular space] ⇌ 1-O-methyl-Beta-D-glucuronate [periplasm]

20. M xylene  outer membrane porin transport (M_Xylt1)
   M-Xylene [extracellular space] ⇌ M-Xylene [periplasm]

21. Nitrogen exchange, diffusion (extra-organism to periplasm) (N2tex)
   Nitrogen [extracellular space] ⇌ Nitrogen [periplasm]

22. 1  Phenyldecanoic acid transport via diffusion  extracellular to periplasm (PHEDCAtexi)
   10 Phenyldecanoic acid [extracellular space] → 10 Phenyldecanoic acid [periplasm]

23. 7 Phenylheptanoic acid transport via diffusion  extracellular to periplasm (PHEHPAtexi)
   7 Phenylheptanoic acid [extracellular space] → 7 Phenylheptanoic acid [periplasm]

24. 6 Phenylhexanoic transport via diffusion  extracellular to periplasm (PHEHXAtexi)
   6 Phenylhexanoic acid [extracellular space] → 6 Phenylhexanoic acid [periplasm]

25. 9 Phenylnonanoic acid transport via diffusion  extracellular to periplasm (PHENONAtexi)
   9 Phenylnonanoic acid [extracellular space] → 9 Phenylnonanoic acid [periplasm]

26. 8 Phenyloctanoic acid transport via diffusion  extracellular to periplasm (PHEOCTAtexi)
   8 Phenyloctanoic acid [extracellular space] → 8 Phenyloctanoic acid [periplasm]

27. 5 Phenylvaleric acid transport via diffusion  extracellular to periplasm (PHEPTtexi)
   5 phenylvaleric acid [extracellular space] → 5 phenylvaleric acid [periplasm]

28. Pentanoate transport via diffusion (extracellular to periplasm) (PTAtex)
   Pentanoate [extracellular space] ⇌ Pentanoate [periplasm]

29. P xylene  outer membrane porin transport (P_Xylt1)
   P-methyltoluene [extracellular space] ⇌ P-methyltoluene [periplasm]

30. R 3 Hydroxy acid transport diffusion C70  extracellular to periplasm (RHA70tex)
   3 hydroxyheptanoic acid [periplasm] ⇌ 3 hydroxyheptanoic acid [extracellular space]

31. R 3 Hydroxyphenyl acid transport diffusion C100  extracellularperiplasm (RHAP100tex)
   3 Hydroxy 10 phenyldecanoic acid [periplasm] ⇌ 3 Hydroxy 10 phenyldecanoic acid [extracellular space]

32. R 3 Hydroxyphenyl acid transport diffusion C50  extracellularperiplasm (RHAP50tex)
   3 Hydroxy 5 phenylpentanoic acic [periplasm] ⇌ 3 Hydroxy 5 phenylpentanoic acic [extracellular space]

33. R 3 Hydroxyphenyl acid transport diffusion C60  extracellularperiplasm (RHAP60tex)
   3 Hydroxy 6 phenylhexanoic acid [periplasm] ⇌ 3 Hydroxy 6 phenylhexanoic acid [extracellular space]

34. R 3 Hydroxyphenyl acid transport diffusion C70  extracellularperiplasm (RHAP70tex)
   3 Hydroxy 7 phenylheptanoic acid [periplasm] ⇌ 3 Hydroxy 7 phenylheptanoic acid [extracellular space]

35. R 3 Hydroxyphenyl acid transport diffusion C80  extracellularperiplasm (RHAP80tex)
   3 Hydroxy 8 phenyloctanoic acid [periplasm] ⇌ 3 Hydroxy 8 phenyloctanoic acid [extracellular space]

36. R 3 Hydroxyphenyl acid transport diffusion C90  extracellularperiplasm (RHAP90tex)
   3 Hydroxy 9 phenylnonanoic acid [periplasm] ⇌ 3 Hydroxy 9 phenylnonanoic acid [extracellular space]

37. Salmochelin S4 Fe III transport via ton system extracellular (SALCHS4FEtonex)
   H+ [periplasm] + Salmochelin-S4-Fe-III [extracellular space] → H+ [cytosol] + Salmochelin-S4-Fe-III [periplasm]
   Genes: k141_122_47

38. Siroheme ton dependend transport system  extracellular to periplasm (SHEMEtonex)
   H+ [periplasm] + Siroheme [extracellular space] → H+ [cytosol] + Siroheme [periplasm]
   Genes: k141_149_42

39. Trinitrotoluene transport via diffusion  extracellular to periplasm  irreversible (TNTtex)
   2 4 6 Trinitrotoluene [extracellular space] → 2 4 6 Trinitrotoluene [periplasm]

40. Toluene  outer membrane porin transport (TOLtex)
   Toluene [extracellular space] ⇌ Toluene [periplasm]

41. Tetracycline transport via TolC system (TTRCYCtpp)
   H+ [periplasm] + Tetracycline [periplasm] → H+ [cytosol] + Tetracycline [extracellular space]
   Genes: k141_40_8 or (k141_131_13 and k141_152_29) or (k141_131_13 and k141_152_29 and k141_23_26)

42. Novobiocin transport via diffusion (extracellular to periplasm) (NOVBCNtex)
   Novobiocin [extracellular space] ⇌ Novobiocin [periplasm]
   Genes: none (spontaneous)

43. Novobiocin transport via TolC system (NOVBCNtpp)
   H+ [periplasm] + Novobiocin [periplasm] → H+ [cytosol] + Novobiocin [extracellular space]
   Genes: k141_131_13 and k141_152_29

44. Protoheme transport irreversible out via diffusion (periplasm to extracellular) (PHEMEtiex)
   Protoheme [periplasm] → Protoheme [extracellular space]

45. Heme ton dependend transport system  extracellular to periplasm (PHEMEtonex)
   H+ [periplasm] + Protoheme [extracellular space] → H+ [cytosol] + Protoheme [periplasm]
   Genes: k141_149_42